# Cardiolipin Biosynthesis CL(a-15:0/i-15:0/18:0/a-25:0) (SMP0400238)

Organism: Homo sapiens
Category: Metabolite Pathway / Metabolic

## Summary
Cardiolipin (CL) is an important component of the inner mitochondrial membrane where it constitutes about 20% of the total lipid composition. It is essential for the optimal function of numerous enzymes that are involved in mitochondrial energy metabolism (Wikipedia). Cardiolipin biosynthesis occurs mainly in the mitochondria, but there also exists an alternative synthesis route for CDP-diacylglycerol that takes place in the endoplasmic reticulum. This second route may supplement this pathway. All membrane-localized enzymes are coloured dark green in the image. First, dihydroxyacetone phosphate (or glycerone phosphate) from glycolysis is used by the cytosolic enzyme glycerol-3-phosphate dehydrogenase [NAD(+)] to synthesize sn-glycerol 3-phosphate. Second, the mitochondrial outer membrane enzyme glycerol-3-phosphate acyltransferase esterifies an acyl-group to the sn-1 position of sn-glycerol 3-phosphate to form 1-acyl-sn-glycerol 3-phosphate (lysophosphatidic acid or LPA). Third, the enzyme 1-acyl-sn-glycerol-3-phosphate acyltransferase converts LPA into phosphatidic acid (PA or 1,2-diacyl-sn-glycerol 3-phosphate) by esterifying an acyl-group to the sn-2 position of the glycerol backbone. PA is then transferred to the inner mitochondrial membrane to continue cardiolipin synthesis. Fourth, magnesium-dependent phosphatidate cytidylyltransferase catalyzes the conversion of PA into CDP-diacylglycerol. Fifth, CDP-diacylglycerol--glycerol-3-phosphate 3-phosphatidyltransferase synthesizes phosphatidylglycerophosphate (PGP). Sixth, phosphatidylglycerophosphatase and protein-tyrosine phosphatase dephosphorylates PGP to form phosphatidylglycerol (PG). Last, cardiolipin synthase catalyzes the synthesis of cardiolipin by transferring a phosphatidyl group from a second CDP-diacylglycerol to PG. It requires a divalent metal cation cofactor.

## Reactions among these elements
1. Dihydroxyacetone phosphate + NADH => Glycerol 3-phosphate + NAD; catalyst: Glycerol-3-phosphate dehydrogenase [NAD(+)], cytoplasmic (GPD1)

## Proteins
Glycerol-3-phosphate dehydrogenase [NAD(+)], cytoplasmic (GPD1, P21695); 1-Acyl-sn-glycerol-3-phosphate acyltransferase epsilon (AGPAT5, Q9NUQ2); Phosphatidate cytidylyltransferase 2 (CDS2, O95674); CDP-diacylglycerol--glycerol-3-phosphate 3-phosphatidyltransferase, mitochondrial (PGS1, Q32NB8); Phosphatidylglycerophosphatase and protein-tyrosine phosphatase 1 (PTPMT1, Q8WUK0); Cardiolipin synthase (CRLS1, Q9UJA2); Glycerol-3-phosphate acyltransferase

## Genes in the diagram
GPAM

## Metabolites
Anteisopentadecanoyl-CoA; CDP-DG(a-15:0/i-15:0); Coenzyme A; Cytidine monophosphate; Cytidine triphosphate; Dihydroxyacetone phosphate; Glycerol 3-phosphate; Hydrogen Ion; Isopentadecanoyl-CoA; NAD; NADH; PG(16:0/16:0); Phosphate; Pyrophosphate; Water

## References
PMID 16678169, PMID 21173190, PMID 22409430, PMID 16460752, PMID 24549054, PMID 7772607, PMID 14702039, PMID 17974005